Vitamin B2 metabolism in Enterococcus faecium 1231408
Subsystem of AGORA2 Enterococcus faecium 1231408, a genome-scale metabolic model of Enterococcus faecium 1231408, version 2.01. It holds 4 reactions and 8 genes.

reaction | equation | compartment | EC | gene rule | PMID
FERO: Ferroxidase | 4 Fe2+ + 4 H+ + O2 → 4 Fe3+ + 2 H2O | cytosol | 1.16.3.1 | EFUG_RS16035 or EFUG_RS14260 | -
GTPDPK: GTP diphosphokinase | ATP + GTP → AMP + Guanosine 3-diphosphate 5-triphosphate + H+ | cytosol | 2.7.6.5 | EFUG_RS16675 or (EFUG_RS16780 or yjbM [WP_002289848.1] or WP_002313258.1 or E6A31_RS11775 [WP_002289096.1]) | -
RBFK: Riboflavin Kinase | ATP + Riboflavin → ADP + FMN + H+ | cytosol | 2.7.1.26 | EFUG_RS19195 and EFUG_RS19195 | -
FMNAT: FMN Adenylyltransferase | ATP + FMN + H+ → FAD + Diphosphate | cytosol | 2.7.7.2 | EFUG_RS19195 and EFUG_RS19195 | -

Genes: EFUG_RS16035, EFUG_RS14260, EFUG_RS19195, EFUG_RS16675, EFUG_RS16780, yjbM, WP_002313258.1, E6A31_RS11775